# Asparagine Biosynthesis (SMP0395184, PW405553)

Organism: Schlesneria paludicola DSM 18645
Category: Metabolite Pathway / Metabolic
Propagated by homology from SMP0000833

## Summary
Asparagine is an amino acid used in protein synthesis, specifically the biosynthesis of glycoproteins. In E.coli, L-asparagine can be synthesized from L-aspartic acid by either utilizing asparagine synthetase B with L-glutamine or ammonia. Both reactions are driven by ATP however the reaction with ammonia utilizes both asparagine synthetase B and aspartate-ammonia ligase.